Cardiolipin Biosynthesis CL(18:0/18:1(11Z)/18:1(11Z)/18:3(6Z,9Z,12Z)) (SMP0081354, PW082370)

Organism: Arabidopsis thaliana
Category: Metabolite Pathway / Metabolic

Summary:
Cardiolipin (CL) is an important component of the inner mitochondrial membrane, and it is essential for the optimal function of numerous enzymes that are involved in mitochondrial energy metabolism (Wikipedia). Cardiolipin biosynthesis occurs mainly in the mitochondria. All membrane-localized enzymes are coloured dark green in the image. First, dihydroxyacetone phosphate (or glycerone phosphate) from glycolysis is used by the chloroplastic enzyme glycerol-3-phosphate dehydrogenase [NAD(+)] to synthesize sn-glycerol 3-phosphate. Second, the mitochondrial enzyme glycerol-3-phosphate acyltransferase esterifies an acyl-group to the sn-1 position of sn-glycerol 3-phosphate to form 1-acyl-sn-glycerol 3-phosphate (lysophosphatidic acid or LPA). Third, the enzyme 1-acyl-sn-glycerol-3-phosphate acyltransferase converts LPA into phosphatidic acid (PA or 1,2-diacyl-sn-glycerol 3-phosphate) by esterifying an acyl-group to the sn-2 position of the glycerol backbone. PA is then transferred to the inner mitochondrial membrane to continue cardiolipin synthesis. Fourth, magnesium-dependent phosphatidate cytidylyltransferase catalyzes the conversion of PA into CDP-diacylglycerol. Fifth, CDP-diacylglycerol--glycerol-3-phosphate 3-phosphatidyltransferase synthesizes phosphatidylglycerophosphate (PGP). Sixth, phosphatidylglycerophosphatase and protein-tyrosine phosphatase dephosphorylates PGP to form phosphatidylglycerol (PG). Last, cardiolipin synthase catalyzes the synthesis of cardiolipin by transferring a phosphatidyl group from a second CDP-diacylglycerol to PG. It requires a divalent metal cation cofactor.

Reactions:
1. NADH + Dihydroxyacetone phosphate + Hydrogen Ion => NAD + Glycerol 3-phosphate; catalyst: Glycerol-3-phosphate dehydrogenase [NAD(+)], chloroplastic (DHAPRD)
2. Stearoyl-CoA + Glycerol 3-phosphate => Coenzyme A + LPA(18:0/0:0); catalyst: glycerol-3-phosphate acyltransferase 1 (GPAT1)
3. LPA(18:0/0:0) + cis-Vaccenoyl-CoA => Coenzyme A + PA(18:0/18:1(11Z)); catalyst: 1-acyl-sn-glycerol-3-phosphate acyltransferase 3 (LPAT3)
4. Transport: PA(18:0/18:1(11Z)) [Mitochondrial Outer Membrane] => PA(18:0/18:1(11Z)) [Mitochondrial Inner Membrane]
5. Cytidine triphosphate + PA(18:0/18:1(11Z)) => CDP-DG(18:0/18:1(11Z)) + Pyrophosphate; catalyst: Phosphatidate cytidylyltransferase 1 (CDS1); EC 2.7.7.41
6. CDP-DG(18:0/18:1(11Z)) + Glycerol 3-phosphate => Cytidine monophosphate + PGP(18:0/18:1(11Z)); catalyst: CDP-diacylglycerol--glycerol-3-phosphate 3-phosphatidyltransferase 1, chloroplastic (PGP1); EC 2.7.8.5
7. Water + PGP(18:0/18:1(11Z)) => PG(18:0/18:1(11Z)) + Phosphate; catalyst: Putative dual specificity protein phosphatase DSP8 (AT2G35680)
8. PG(18:0/18:1(11Z)) + CDP-DG(18:1(11Z)/18:3(6Z,9Z,12Z)) => Cytidine monophosphate + CL(18:0/18:1(11Z)/18:1(11Z)/18:3(6Z,9Z,12Z)); catalyst: Cardiolipin synthase (CMP-forming), mitochondrial (CLS)

Linked pathways:
Glycolysis via Dihydroxyacetone phosphate

Proteins:
Cardiolipin synthase (CMP-forming), mitochondrial (CLS, Q93YW7); Phosphatidate cytidylyltransferase 1 (CDS1, O04928); 1-acyl-sn-glycerol-3-phosphate acyltransferase 3 (LPAT3, Q9SYC8); Putative dual specificity protein phosphatase DSP8 (AT2G35680, Q9ZQP1); glycerol-3-phosphate acyltransferase 1 (GPAT1, Q9SHJ5); CDP-diacylglycerol--glycerol-3-phosphate 3-phosphatidyltransferase 1, chloroplastic (PGP1, O80952); Glycerol-3-phosphate dehydrogenase [NAD(+)] 1, chloroplastic (DHAPRD, Q9SCX9)

Metabolites:
CDP-DG(18:0/18:1(11Z)); CDP-DG(18:1(11Z)/18:3(6Z,9Z,12Z)); CL(18:0/18:1(11Z)/18:1(11Z)/18:3(6Z,9Z,12Z)); Coenzyme A; Cytidine monophosphate; Cytidine triphosphate; Dihydroxyacetone phosphate; Glycerol 3-phosphate; Hydrogen Ion; LPA(18:0/0:0); NAD; NADH; PA(18:0/18:1(11Z)); PG(18:0/18:1(11Z)); PGP(18:0/18:1(11Z)); Phosphate; Pyrophosphate; Stearoyl-CoA; Water; cis-Vaccenoyl-CoA

References:
PMID 22409430, PMID 22303259, PMID 9628582, PMID 27862469, PMID 14593172, PMID 12897259, PMID 11130712, PMID 14993207, PMID 9085581, PMID 12068104, PMID 10617197